Taurine and hypotaurine metabolism in Segatella oris
Subsystem of 28135.5 (emmamglass/ProbioticsAndWomensHealth), a genome-scale metabolic model of Segatella oris. It holds 3 reactions and 3 genes.
The model file names no subsystems; reactions are grouped by the subsystem or pathway that their identifiers have in BiGG, VMH, KEGG or MetaCyc, so a group may be only a fragment of its pathway.
The model names genes by KEGG entries, such as poc:NCTC13071_02560. These are probably homologs, not this organism's own genes.

1. Acetate Kinase (Ec:2.7.2.1) (rxn34299_c), EC 2.7.2.15
   ATP + Acetate <=> Acetylphosphate + ADP  (cytosol)
   Genes: poc:NCTC13071_02560

2. Acetyl-Coa:Phosphate Acetyltransferase (rxn34298_c), EC 2.3.1.8
   Phosphate + Acetyl-CoA <=> CoA + Acetylphosphate  (cytosol)
   Genes: poc:NCTC13071_02559

3. (5-L-Glutamyl)-Peptide:Taurine 5-Glutamyltransferase (rxn06025_c), EC 2.3.2.2
   Taurine + (5-L-Glutamyl)-peptide <=> 5-Glutamyl-taurine + Peptide  (cytosol)
   Genes: hpaz:K756_11830